Galactose metabolism in Methanocaldococcus fervens (strain DSM 4213 / JCM 157852 / AG86)
Subsystem of Path2Models BMID000000141546, a genome-scale metabolic model of Methanocaldococcus fervens (strain DSM 4213 / JCM 157852 / AG86). It holds 5 reactions and 5 genes.
The model assigns no subsystems; reactions are grouped by the KEGG pathway of their KEGG reaction, so a group may be only a fragment of its pathway. Arrows are two-way because the pipeline did not curate directions.

- H(+) + diphosphate(3-) + UDP-D-glucose(2-) ⇌ H(+) + UTP (3-) + alpha-D-glucose 1-phosphate(2-) in the intracellular. UTP:alpha-D-glucose-1-phosphate uridylyltransferase (EC 2.7.7.9), encoded by galU [Mefer_0534] or MetaCyc_GHUI_546_MONOMER.
- alpha-D-glucose 6-phosphate(2-) ⇌ alpha-D-glucose 1-phosphate(2-) in the intracellular. alpha-D-Glucose 1-phosphate 1,6-phosphomutase (EC 5.4.2.10, 5.4.2.2, 5.4.2.5, 5.4.2.6, 5.4.2.8), encoded by MetaCyc_GHUI_1229_MONOMER.
- UDP-D-glucose(2-) ⇌ UDP-alpha-D-galactose in the intracellular. UDP-glucose 4-epimerase (EC 5.1.3.2), encoded by MEFER_RS02355 [Mefer_0469].
- H(+) + alpha-D-glucose 6-phosphate(2-) + ADP ⇌ ATP + alpha-D-glucose in the intracellular. ATP:alpha-D-glucose 6-phosphotransferase (EC 2.7.1.1, 2.7.1.2), encoded by pfkC [Mefer_1517].
- H2O + alpha-D-glucose 6-phosphate(2-) ⇌ phosphate + alpha-D-glucose in the intracellular. alpha-D-Glucose 6-phosphate phosphohydrolase (EC 3.1.3.9), encoded by pfkC [Mefer_1517].